One subsystem of AGORA2 Bacillus subtilis subsp subtilis 6051 HGW, a genome-scale metabolic model of Bacillus subtilis subsp subtilis 6051 HGW, version 2.01: 12 reactions and 13 genes.

1. adenylsuccinate lyase, EC 4.3.2.2
   N6-(1,2-Dicarboxyethyl)-AMP ⇌ AMP + Fumarate  (cytosol)
   Genes: BSU6051_RS03575

2. adenylosuccinate lyase, EC 4.3.2.2
   (S)-2-[5-Amino-1-(5-phospho-D-ribosyl)imidazole-4-carboxamido]succinate ⇌ 5-Amino-1-(5-Phospho-D-ribosyl)imidazole-4-carboxamide + Fumarate  (cytosol)
   Genes: BSU6051_RS03575

3. Phosphoribosylaminoimidazolecarboxamide Formyltransferase, EC 2.1.2.3
   10-Formyltetrahydrofolate + 5-Amino-1-(5-Phospho-D-ribosyl)imidazole-4-carboxamide ⇌ 5-Formamido-1-(5-phospho-D-ribosyl)imidazole-4-carboxamide + 5,6,7,8-Tetrahydrofolate  (cytosol)
   Genes: BSU6051_RS03615 and BSU6051_RS03615

4. IMP Cyclohydrolase, EC 2.1.2.3, 3.5.4.10
   H2O + IMP ⇌ 5-Formamido-1-(5-phospho-D-ribosyl)imidazole-4-carboxamide  (cytosol)
   Genes: BSU6051_RS03615 and BSU6051_RS03615

5. Glutamine Phosphoribosyldiphosphate Amidotransferase, EC 2.4.2.14
   L-glutamine + H2O + 5-Phospho-alpha-D-ribose 1-diphosphate → L-glutamate + Diphosphate + 5-Phospho-beta-D-ribosylamine  (cytosol)
   Genes: BSU6051_RS03600

6. phosphoribosylglycinamide synthetase, EC 6.3.4.13
   ATP + Glycine + 5-Phospho-beta-D-ribosylamine → ADP + N1-(5-Phospho-D-ribosyl)glycinamide + H+ + phosphate  (cytosol)
   Genes: BSU6051_RS03620

7. phosphoribosylglycinamide formyltransferase, irreversible, EC 2.1.2.2
   10-Formyltetrahydrofolate + N1-(5-Phospho-D-ribosyl)glycinamide → N2-Formyl-N1-(5-phospho-D-ribosyl)glycinamide + H+ + 5,6,7,8-Tetrahydrofolate  (cytosol)
   Genes: BSU6051_RS03610

8. Phosphoribosylformylglycinamidine Synthase, EC 6.3.5.3
   ATP + N2-Formyl-N1-(5-phospho-D-ribosyl)glycinamide + L-glutamine + H2O → ADP + 2-(Formamido)-N1-(5-phospho-D-ribosyl)acetamidine + L-glutamate + H+ + phosphate  (cytosol)
   Genes: BSU6051_RS03595 and BSU6051_RS03590 and BSU6051_RS03585

9. phosphoribosylaminoimidazole synthase, EC 6.3.3.1
   ATP + 2-(Formamido)-N1-(5-phospho-D-ribosyl)acetamidine → ADP + 5-amino-1-(5-phospho-D-ribosyl)imidazole + 2 H+ + phosphate  (cytosol)
   Genes: BSU6051_RS03605

10. Phosphoribosylaminoimidazole carboxylase, EC 4.1.1.21
   5-amino-1-(5-phospho-D-ribosyl)imidazole + ATP + Bicarbonate → 5-amino-1-(5-phospho-D-ribosyl)imidazole-4-carboxylate + ADP + H+ + phosphate  (cytosol)
   Genes: BSU6051_RS03570 and BSU6051_RS03565

11. phosphoribosylaminoimidazolesuccinocarboxamide synthase, EC 6.3.2.6
   5-amino-1-(5-phospho-D-ribosyl)imidazole-4-carboxylate + L-aspartate + ATP → (S)-2-[5-Amino-1-(5-phospho-D-ribosyl)imidazole-4-carboxamido]succinate + ADP + H+ + phosphate  (cytosol)
   Genes: BSU6051_RS03580

12. GAR transformylase-T, EC 2.1.2.-
   ATP + Formate + N1-(5-Phospho-D-ribosyl)glycinamide → ADP + N2-Formyl-N1-(5-phospho-D-ribosyl)glycinamide + H+ + phosphate  (cytosol)
   Genes: BSU6051_RS01345

Subsystem: Purine synthesis